Tryptophan metabolism in Streptococcus agalactiae LMG 15083
Subsystem of AGORA2 Streptococcus agalactiae LMG 15083, a genome-scale metabolic model of Streptococcus agalactiae LMG 15083, version 2.01. It holds 6 reactions and 6 genes.

- 5-hydroxy-L-tryptophan + H+ -> CO2 + Serotonin in the cytosol. 5-Hydroxy-L-Tryptophan Decarboxy-Lyase (EC 4.1.1.28), encoded by WP_000019270.1 or SAG0082_RS0104915.
- 5-hydroxykynurenine + H+ -> 5-Hydroxykynurenamine + CO2 in the cytosol. 5-Hydroxykynurenamine Decarboxy-Lyase (EC 4.1.1.28), encoded by WP_000019270.1 or SAG0082_RS0104915.
- 2 Acetyl-CoA <-> Acetoacetyl-CoA + CoA in the cytosol. Acetyl Coenzyme A C-Acetyltransferase (EC 2.3.1.9), encoded by SAG0082_RS0108625 or (WP_000796107.1 or SAG0082_RS0108625).
- 5-(beta-Formylethyl)-4,6-dihydroxypicolinate + H2O + NADP+ <-> 5-(beta-Carboxyethyl)-4,6-dihydroxypicolinate + 2 H+ + NADPH in the cytosol. 5-(2-Formylethyl)-4,6-dihydroxypicolinate: NADP+ Oxidoreductase, encoded by WP_000542450.1 or SAG0082_RS0106730.
- 5-(beta-Formylethyl)-4,6-dihydroxypicolinate + H2O + NAD+ <-> 5-(beta-Carboxyethyl)-4,6-dihydroxypicolinate + 2 H+ + NADH in the cytosol. 5-(2-Formylethyl)-4,6-dihydroxypicolinate: NAD+ Oxidoreductase, encoded by SAG0082_RS0106730 or WP_000542450.1.
- H+ + L-tryptophan -> CO2 + Tryptamine in the cytosol. L-Tryptophan Decarboxy-Lyase (EC 4.1.1.28), encoded by SAG0082_RS0104915 or WP_000019270.1.

Genes: WP_000019270.1, SAG0082_RS0104915, SAG0082_RS0108625, WP_000796107.1, WP_000542450.1, SAG0082_RS0106730